# Metabolic pathways - Oceanobacillus sp. 143 (part 2 of 3)
KEGG pathway ocb01100
Organism: Oceanobacillus sp. 143 (Prokaryotes > Bacteria > Bacillati > Bacillota)
Derived from the reference map by orthology, which does not show that the pathway is active here.

Further reactions:
- But-2-enoyl-[acyl-carrier protein] <=> Butyryl-[acp]. Butyryl-[acp] + NAD+ <=> But-2-enoyl-[acyl-carrier protein] + NADH + H+ (R04429, EC 1.3.1.9). Catalysed by enoyl-[acyl-carrier protein] reductase I: fabI.
- But-2-enoyl-[acyl-carrier protein] <=> Butyryl-[acp]. Butyryl-[acp] + NADP+ <=> But-2-enoyl-[acyl-carrier protein] + NADPH + H+ (R04430, EC 1.3.1.10). Catalysed by enoyl-[acyl-carrier protein] reductase I: fabI.
- Butyryl-[acp] + Malonyl-[acyl-carrier protein] <=> 3-Oxohexanoyl-[acp]. Butyryl-[acp] + Malonyl-[acyl-carrier protein] <=> 3-Oxohexanoyl-[acp] + CO2 + Acyl-carrier protein (R04952, EC 2.3.1.179). Catalysed by 3-oxoacyl-[acyl-carrier-protein] synthase II: fabF.
- 3-Oxohexanoyl-[acp] <=> (3R)-3-Hydroxyhexanoyl-[acyl-carrier protein]. (3R)-3-Hydroxyhexanoyl-[acyl-carrier protein] + NADP+ <=> 3-Oxohexanoyl-[acp] + NADPH + H+ (R04953, EC 1.1.1.100). Catalysed by 3-oxoacyl-[acyl-carrier protein] reductase: fabG, CV093_09985, CV093_15675.
- trans-Hex-2-enoyl-[acp] <=> Hexanoyl-[acp]. Hexanoyl-[acp] + NAD+ <=> trans-Hex-2-enoyl-[acp] + NADH + H+ (R04955, EC 1.3.1.9). Catalysed by enoyl-[acyl-carrier protein] reductase I: fabI.
- trans-Hex-2-enoyl-[acp] <=> Hexanoyl-[acp]. Hexanoyl-[acp] + NADP+ <=> trans-Hex-2-enoyl-[acp] + NADPH + H+ (R04956, EC 1.3.1.10). Catalysed by enoyl-[acyl-carrier protein] reductase I: fabI.
- Hexanoyl-[acp] + Malonyl-[acyl-carrier protein] <=> 3-Oxooctanoyl-[acp]. Hexanoyl-[acp] + Malonyl-[acyl-carrier protein] <=> 3-Oxooctanoyl-[acp] + CO2 + Acyl-carrier protein (R04957, EC 2.3.1.179). Catalysed by 3-oxoacyl-[acyl-carrier-protein] synthase II: fabF.
- 3-Oxooctanoyl-[acp] <=> (3R)-3-Hydroxyoctanoyl-[acyl-carrier protein]. (3R)-3-Hydroxyoctanoyl-[acyl-carrier protein] + NADP+ <=> 3-Oxooctanoyl-[acp] + NADPH + H+ (R04536, EC 1.1.1.100). Catalysed by 3-oxoacyl-[acyl-carrier protein] reductase: fabG, CV093_09985, CV093_15675.
- trans-Oct-2-enoyl-[acp] <=> Octanoyl-[acp]. Octanoyl-[acp] + NAD+ <=> trans-Oct-2-enoyl-[acp] + NADH + H+ (R04958, EC 1.3.1.9). Catalysed by enoyl-[acyl-carrier protein] reductase I: fabI.
- trans-Oct-2-enoyl-[acp] <=> Octanoyl-[acp]. Octanoyl-[acp] + NADP+ <=> trans-Oct-2-enoyl-[acp] + NADPH + H+ (R04959, EC 1.3.1.10). Catalysed by enoyl-[acyl-carrier protein] reductase I: fabI.
- Octanoyl-[acp] + Malonyl-[acyl-carrier protein] <=> 3-Oxodecanoyl-[acp]. Octanoyl-[acp] + Malonyl-[acyl-carrier protein] <=> 3-Oxodecanoyl-[acp] + CO2 + Acyl-carrier protein (R04960, EC 2.3.1.179). Catalysed by 3-oxoacyl-[acyl-carrier-protein] synthase II: fabF.
- 3-Oxodecanoyl-[acp] <=> (3R)-3-Hydroxydecanoyl-[acyl-carrier protein]. (3R)-3-Hydroxydecanoyl-[acyl-carrier protein] + NADP+ <=> 3-Oxodecanoyl-[acp] + NADPH (R04534, EC 1.1.1.100). Catalysed by 3-oxoacyl-[acyl-carrier protein] reductase: fabG, CV093_09985, CV093_15675.
- trans-Dec-2-enoyl-[acp] <=> Decanoyl-[acp]. Decanoyl-[acp] + NAD+ <=> trans-Dec-2-enoyl-[acp] + NADH + H+ (R04961, EC 1.3.1.9). Catalysed by enoyl-[acyl-carrier protein] reductase I: fabI.
- trans-Dec-2-enoyl-[acp] <=> Decanoyl-[acp]. Decanoyl-[acp] + NADP+ <=> trans-Dec-2-enoyl-[acp] + NADPH + H+ (R04962, EC 1.3.1.10). Catalysed by enoyl-[acyl-carrier protein] reductase I: fabI.
- Decanoyl-[acp] + Malonyl-[acyl-carrier protein] <=> 3-Oxododecanoyl-[acp]. Decanoyl-[acp] + Malonyl-[acyl-carrier protein] <=> 3-Oxododecanoyl-[acp] + CO2 + Acyl-carrier protein (R04963, EC 2.3.1.179). Catalysed by 3-oxoacyl-[acyl-carrier-protein] synthase II: fabF.
- 3-Oxododecanoyl-[acp] <=> (3R)-3-Hydroxydodecanoyl-[acyl-carrier protein]. (3R)-3-Hydroxydodecanoyl-[acyl-carrier protein] + NADP+ <=> 3-Oxododecanoyl-[acp] + NADPH + H+ (R04964, EC 1.1.1.100). Catalysed by 3-oxoacyl-[acyl-carrier protein] reductase: fabG, CV093_09985, CV093_15675.
- trans-Dodec-2-enoyl-[acp] <=> Dodecanoyl-[acyl-carrier protein]. Dodecanoyl-[acyl-carrier protein] + NAD+ <=> trans-Dodec-2-enoyl-[acp] + NADH + H+ (R04724, EC 1.3.1.9). Catalysed by enoyl-[acyl-carrier protein] reductase I: fabI.
- trans-Dodec-2-enoyl-[acp] <=> Dodecanoyl-[acyl-carrier protein]. Dodecanoyl-[acyl-carrier protein] + NADP+ <=> trans-Dodec-2-enoyl-[acp] + NADPH + H+ (R04725, EC 1.3.1.10). Catalysed by enoyl-[acyl-carrier protein] reductase I: fabI.
- Dodecanoyl-[acyl-carrier protein] + Malonyl-[acyl-carrier protein] <=> 3-Oxotetradecanoyl-[acp]. Dodecanoyl-[acyl-carrier protein] + Malonyl-[acyl-carrier protein] <=> 3-Oxotetradecanoyl-[acp] + CO2 + Acyl-carrier protein (R04726, EC 2.3.1.179). Catalysed by 3-oxoacyl-[acyl-carrier-protein] synthase II: fabF.
- 3-Oxotetradecanoyl-[acp] <=> (3R)-3-Hydroxytetradecanoyl-[acyl-carrier protein]. (3R)-3-Hydroxytetradecanoyl-[acyl-carrier protein] + NADP+ <=> 3-Oxotetradecanoyl-[acp] + NADPH + H+ (R04566, EC 1.1.1.100). Catalysed by 3-oxoacyl-[acyl-carrier protein] reductase: fabG, CV093_09985, CV093_15675.
- trans-Tetradec-2-enoyl-[acp] <=> Tetradecanoyl-[acp]. Tetradecanoyl-[acp] + NAD+ <=> trans-Tetradec-2-enoyl-[acp] + NADH + H+ (R04966, EC 1.3.1.9). Catalysed by enoyl-[acyl-carrier protein] reductase I: fabI.
- trans-Tetradec-2-enoyl-[acp] <=> Tetradecanoyl-[acp]. Tetradecanoyl-[acp] + NADP+ <=> trans-Tetradec-2-enoyl-[acp] + NADPH + H+ (R04967, EC 1.3.1.10). Catalysed by enoyl-[acyl-carrier protein] reductase I: fabI.
- Tetradecanoyl-[acp] + Malonyl-[acyl-carrier protein] <=> 3-Oxohexadecanoyl-[acp]. Tetradecanoyl-[acp] + Malonyl-[acyl-carrier protein] <=> 3-Oxohexadecanoyl-[acp] + CO2 + Acyl-carrier protein (R04968, EC 2.3.1.179). Catalysed by 3-oxoacyl-[acyl-carrier-protein] synthase II: fabF.
- 3-Oxohexadecanoyl-[acp] <=> (3R)-3-Hydroxypalmitoyl-[acyl-carrier protein]. (3R)-3-Hydroxypalmitoyl-[acyl-carrier protein] + NADP+ <=> 3-Oxohexadecanoyl-[acp] + NADPH + H+ (R04543, EC 1.1.1.100). Catalysed by 3-oxoacyl-[acyl-carrier protein] reductase: fabG, CV093_09985, CV093_15675.
- trans-Hexadec-2-enoyl-[acp] <=> Hexadecanoyl-[acp]. Hexadecanoyl-[acp] + NAD+ <=> trans-Hexadec-2-enoyl-[acp] + NADH + H+ (R04969, EC 1.3.1.9). Catalysed by enoyl-[acyl-carrier protein] reductase I: fabI.
- trans-Hexadec-2-enoyl-[acp] <=> Hexadecanoyl-[acp]. Hexadecanoyl-[acp] + NADP+ <=> trans-Hexadec-2-enoyl-[acp] + NADPH + H+ (R04970, EC 1.3.1.10). Catalysed by enoyl-[acyl-carrier protein] reductase I: fabI.
- Palmitoyl-CoA <=> trans-Hexadec-2-enoyl-CoA. Palmitoyl-CoA + FAD <=> trans-Hexadec-2-enoyl-CoA + FADH2 (R01279, EC 1.3.8.7). Catalysed by acyl-CoA dehydrogenase: CV093_16365.
- trans-Hexadec-2-enoyl-CoA <=> (S)-3-Hydroxyhexadecanoyl-CoA. (S)-3-Hydroxyhexadecanoyl-CoA <=> trans-Hexadec-2-enoyl-CoA + H2O (R04738, EC 4.2.1.17). Catalysed by enoyl-CoA hydratase: CV093_12890.
- Tetradecanoyl-CoA <=> trans-Tetradec-2-enoyl-CoA. Tetradecanoyl-CoA + FAD <=> trans-Tetradec-2-enoyl-CoA + FADH2 (R03990, EC 1.3.8.7). Catalysed by acyl-CoA dehydrogenase: CV093_16365.
- trans-Tetradec-2-enoyl-CoA <=> (S)-3-Hydroxytetradecanoyl-CoA. (S)-3-Hydroxytetradecanoyl-CoA <=> trans-Tetradec-2-enoyl-CoA + H2O (R04740, EC 4.2.1.17). Catalysed by enoyl-CoA hydratase: CV093_12890.
- Lauroyl-CoA <=> 2-trans-Dodecenoyl-CoA. Lauroyl-CoA + FAD <=> 2-trans-Dodecenoyl-CoA + FADH2 (R03857, EC 1.3.8.7). Catalysed by acyl-CoA dehydrogenase: CV093_16365.
- 2-trans-Dodecenoyl-CoA <=> (S)-3-Hydroxydodecanoyl-CoA. (S)-3-Hydroxydodecanoyl-CoA <=> 2-trans-Dodecenoyl-CoA + H2O (R04170, EC 4.2.1.17). Catalysed by enoyl-CoA hydratase: CV093_12890.
- Decanoyl-CoA <=> trans-Dec-2-enoyl-CoA. Decanoyl-CoA + FAD <=> trans-Dec-2-enoyl-CoA + FADH2 (R04754, EC 1.3.8.7). Catalysed by acyl-CoA dehydrogenase: CV093_16365.
- trans-Dec-2-enoyl-CoA <=> (S)-Hydroxydecanoyl-CoA. (S)-Hydroxydecanoyl-CoA <=> trans-Dec-2-enoyl-CoA + H2O (R04744, EC 4.2.1.17). Catalysed by enoyl-CoA hydratase: CV093_12890.
- Octanoyl-CoA <=> trans-Oct-2-enoyl-CoA. Octanoyl-CoA + FAD <=> trans-Oct-2-enoyl-CoA + FADH2 (R03777, EC 1.3.8.7). Catalysed by acyl-CoA dehydrogenase: CV093_16365.
- trans-Oct-2-enoyl-CoA <=> (S)-3-Hydroxyoctanoyl-CoA. (S)-3-Hydroxyoctanoyl-CoA <=> trans-Oct-2-enoyl-CoA + H2O (R04746, EC 4.2.1.17). Catalysed by enoyl-CoA hydratase: CV093_12890.
- Hexanoyl-CoA <=> trans-Hex-2-enoyl-CoA. Hexanoyl-CoA + FAD <=> trans-Hex-2-enoyl-CoA + FADH2 (R04751, EC 1.3.8.7). Catalysed by acyl-CoA dehydrogenase: CV093_16365.
- Butanoyl-CoA <=> Crotonoyl-CoA. Butanoyl-CoA + FAD <=> FADH2 + Crotonoyl-CoA (R01175, EC 1.3.8.7). Catalysed by acyl-CoA dehydrogenase: CV093_16365.
- Crotonoyl-CoA <=> (S)-3-Hydroxybutanoyl-CoA. (S)-3-Hydroxybutanoyl-CoA <=> Crotonoyl-CoA + H2O (R03026, EC 4.2.1.17). Catalysed by enoyl-CoA hydratase: CV093_12890.
- Acetyl-CoA <=> Malonyl-CoA. ATP + Acetyl-CoA + HCO3- <=> ADP + Orthophosphate + Malonyl-CoA (R00742, EC 6.4.1.2). Catalysed by acetyl-CoA carboxylase biotin carboxyl carrier protein: CV093_10385, accB (CV093_11650), CV093_17085.
- Propenoyl-CoA <=> Propanoyl-CoA. Propanoyl-CoA + NADP+ <=> Propenoyl-CoA + NADPH + H+ (R00919, EC 1.3.1.-). Catalysed by acrylyl-CoA reductase (NADPH): CV093_10900.
- Succinate <=> Fumarate. Quinone + Succinate <=> Hydroquinone + Fumarate (R02164, EC 1.3.5.1). Catalysed by succinate dehydrogenase iron-sulfur subunit: sdhB (CV093_12850); succinate dehydrogenase cytochrome b subunit: CV093_12860.
- (R)-3-Hydroxybutanoyl-CoA <=> Crotonoyl-CoA. (R)-3-Hydroxybutanoyl-CoA <=> Crotonoyl-CoA + H2O (R03027, EC 4.2.1.55). Catalysed by 3-hydroxybutyryl-CoA dehydratase: CV093_04175.
- Oxaloacetate + Acetyl-CoA <=> Citrate. Citrate + CoA <=> Acetyl-CoA + H2O + Oxaloacetate (R00351, EC 2.3.3.1). Catalysed by citrate synthase: mmgD (CV093_16380).
- 3-Phospho-D-glyceroyl phosphate <=> D-Glyceraldehyde 3-phosphate. D-Glyceraldehyde 3-phosphate + Orthophosphate + NAD+ <=> 3-Phospho-D-glyceroyl phosphate + NADH + H+ (R01061, EC 1.2.1.59). Catalysed by glyceraldehyde-3-phosphate dehydrogenase (NAD(P)+) (phosphorylating): CV093_13070.
- 3-Phospho-D-glyceroyl phosphate <=> D-Glyceraldehyde 3-phosphate. D-Glyceraldehyde 3-phosphate + Orthophosphate + NADP+ <=> 3-Phospho-D-glyceroyl phosphate + NADPH + H+ (R01063, EC 1.2.1.59). Catalysed by glyceraldehyde-3-phosphate dehydrogenase (NAD(P)+) (phosphorylating): CV093_13070.
- D-Glyceraldehyde 3-phosphate <=> Glycerone phosphate (R01015, EC 5.3.1.1). Catalysed by triosephosphate isomerase (TIM): CV093_14715.
- D-Glyceraldehyde 3-phosphate + Glycerone phosphate <=> D-Fructose 1,6-bisphosphate. D-Fructose 1,6-bisphosphate <=> Glycerone phosphate + D-Glyceraldehyde 3-phosphate (R01068, EC 4.1.2.13). Catalysed by fructose-bisphosphate aldolase, class II: fba (CV093_19085).
- D-Erythrose 4-phosphate + Glycerone phosphate <=> Sedoheptulose 1,7-bisphosphate. Sedoheptulose 1,7-bisphosphate <=> Glycerone phosphate + D-Erythrose 4-phosphate (R01829, EC 4.1.2.13). Catalysed by fructose-bisphosphate aldolase, class II: fba.
- D-Erythrose 4-phosphate + D-Fructose 6-phosphate <=> Sedoheptulose 7-phosphate + D-Glyceraldehyde 3-phosphate. Sedoheptulose 7-phosphate + D-Glyceraldehyde 3-phosphate <=> D-Erythrose 4-phosphate + D-Fructose 6-phosphate (R08575, EC 2.2.1.2). Catalysed by transaldolase: fsa (CV093_19080).
- 5'-Methylthioadenosine <=> 5-Methylthio-D-ribose. 5'-Methylthioadenosine + H2O <=> Adenine + 5-Methylthio-D-ribose (R01401, EC 3.2.2.9). Catalysed by adenosylhomocysteine nucleosidase: mtnN.
- (R)-Mevalonate <=> (R)-5-Phosphomevalonate. ATP + (R)-Mevalonate <=> ADP + (R)-5-Phosphomevalonate (R02245, EC 2.7.1.36). Catalysed by mevalonate kinase: mvk (CV093_01240).
- Isopentenyl diphosphate <=> Dimethylallyl diphosphate (R01123, EC 5.3.3.2). Catalysed by isopentenyl-diphosphate Delta-isomerase: fni (CV093_02760).
- 5-Aminopentanoate <=> 5-Oxopentanoate. 5-Aminopentanoate + 2-Oxoglutarate <=> 5-Oxopentanoate + L-Glutamate (R02274, EC 2.6.1.48). Catalysed by 4-aminobutyrate aminotransferase / (S)-3-amino-2-methylpropionate transaminase / 5-aminovalerate transaminase: gabT.
- 5-Oxopentanoate <=> Glutarate. 5-Oxopentanoate + NAD+ + H2O <=> Glutarate + NADH + H+ (R02401, EC 1.2.1.20). Catalysed by succinate-semialdehyde dehydrogenase / glutarate-semialdehyde dehydrogenase: CV093_05545.
- 2-Succinylbenzoate <=> 2-Succinylbenzoyl-CoA. ATP + 2-Succinylbenzoate + CoA <=> AMP + Diphosphate + 2-Succinylbenzoyl-CoA (R04030, EC 6.2.1.26). Catalysed by o-succinylbenzoate---CoA ligase: menE (CV093_14065).
- 1,4-Dihydroxy-2-naphthoyl-CoA <=> 1,4-Dihydroxy-2-naphthoate. 1,4-Dihydroxy-2-naphthoyl-CoA + H2O <=> 1,4-Dihydroxy-2-naphthoate + CoA (R07262, EC 3.1.2.28). Catalysed by 1,4-dihydroxy-2-naphthoyl-CoA hydrolase: CV093_14095.
- 2-Phosphoglycolate <=> Glycolate. 2-Phosphoglycolate + H2O <=> Glycolate + Orthophosphate (R01334, EC 3.1.3.18). Catalysed by phosphoglycolate phosphatase: CV093_16790.
- GTP <=> 2,5-Diamino-6-(5-phospho-D-ribosylamino)pyrimidin-4(3H)-one. GTP + 4 H2O <=> Formate + 2,5-Diamino-6-(5-phospho-D-ribosylamino)pyrimidin-4(3H)-one + 2 Orthophosphate (R00425, EC 3.5.4.25). Catalysed by GTP cyclohydrolase II: ribA (CV093_01920).
- 5-Amino-6-(5'-phospho-D-ribitylamino)uracil <=> 5-Amino-6-(1-D-ribitylamino)uracil. 5-Amino-6-(5'-phospho-D-ribitylamino)uracil + H2O <=> 5-Amino-6-(1-D-ribitylamino)uracil + Orthophosphate (R07280, EC 3.1.3.104). Catalysed by 5-amino-6-(5-phospho-D-ribitylamino)uracil phosphatase: CV093_07860.
- 5-Amino-6-(1-D-ribitylamino)uracil + L-3,4-Dihydroxybutan-2-one 4-phosphate <=> 6,7-Dimethyl-8-(D-ribityl)lumazine. 5-Amino-6-(1-D-ribitylamino)uracil + L-3,4-Dihydroxybutan-2-one 4-phosphate <=> 6,7-Dimethyl-8-(D-ribityl)lumazine + 2 H2O + Orthophosphate (R04457, EC 2.5.1.78). Catalysed by 6,7-dimethyl-8-ribityllumazine synthase: CV093_05480.
- Adenylyl-[sulfur-carrier protein] <=> Thiocarboxy-[sulfur-carrier protein]. [Enzyme]-S-sulfanylcysteine + Adenylyl-[sulfur-carrier protein] + Reduced acceptor <=> AMP + Thiocarboxy-[sulfur-carrier protein] + [Enzyme]-cysteine + Acceptor (R07461, EC 2.8.1.4). Catalysed by tRNA uracil 4-sulfurtransferase: thiI (CV093_13365).
- 4-Amino-5-hydroxymethyl-2-methylpyrimidine diphosphate + 2-(2-Carboxy-4-methylthiazol-5-yl)ethyl phosphate <=> Thiamin monophosphate. 4-Amino-5-hydroxymethyl-2-methylpyrimidine diphosphate + 2-(2-Carboxy-4-methylthiazol-5-yl)ethyl phosphate <=> Thiamin monophosphate + Diphosphate + CO2 (R10712, EC 2.5.1.3). Catalysed by thiamine-phosphate pyrophosphorylase: CV093_02485.
- Demethylmenaquinol <=> Menaquinol. Demethylmenaquinol + S-Adenosyl-L-methionine <=> Menaquinol + S-Adenosyl-L-homocysteine (R09736, EC 2.1.1.163). Catalysed by demethylmenaquinone methyltransferase / 2-methoxy-6-polyprenyl-1,4-benzoquinol methylase: menG (CV093_11185).
- 2-Methoxy-6-all-trans-polyprenyl-1,4-benzoquinol <=> 5-Methoxy-2-methyl-3-(all-trans-polyprenyl)benzene-1,4-diol. S-Adenosyl-L-methionine + 2-Methoxy-6-all-trans-polyprenyl-1,4-benzoquinol <=> S-Adenosyl-L-homocysteine + 5-Methoxy-2-methyl-3-(all-trans-polyprenyl)benzene-1,4-diol (R09737, EC 2.1.1.201). Catalysed by demethylmenaquinone methyltransferase / 2-methoxy-6-polyprenyl-1,4-benzoquinol methylase: menG.
- Xylitol <=> D-Xylulose. Xylitol + NAD+ <=> D-Xylulose + NADH + H+ (R01896, EC 1.1.1.14). Catalysed by L-iditol 2-dehydrogenase: CV093_18040.
- N-Succinyl-2-L-amino-6-oxoheptanedioate <=> N-Succinyl-LL-2,6-diaminoheptanedioate. N-Succinyl-LL-2,6-diaminoheptanedioate + 2-Oxoglutarate <=> N-Succinyl-2-L-amino-6-oxoheptanedioate + L-Glutamate (R04475, EC 2.6.1.17). Catalysed by acetylornithine/N-succinyldiaminopimelate aminotransferase: CV093_07240.
- trans-Cinnamate <=> cis-3-(3-Carboxyethenyl)-3,5-cyclohexadiene-1,2-diol. trans-Cinnamate + Oxygen + NADH + H+ <=> cis-3-(3-Carboxyethenyl)-3,5-cyclohexadiene-1,2-diol + NAD+ (R06783, EC 1.14.12.19). Catalysed by 3-phenylpropionate/trans-cinnamate dioxygenase ferredoxin reductase component: CV093_05030; 3-phenylpropionate/trans-cinnamate dioxygenase ferredoxin component: CV093_05020.
- Heparan sulfate <=> (GlcA)2 (GlcN)1 (GlcNAc)1 (LIdoA)1 (S)4. Heparan sulfate + H2O <=> Heparan sulfate + G13034 (R07811, EC 3.2.1.166). Catalysed by heparanase: CV093_06150.
- (3S)-3-Hydroxyadipyl-CoA <=> 3-Oxoadipyl-CoA. (3S)-3-Hydroxyadipyl-CoA + NAD+ <=> 3-Oxoadipyl-CoA + NADH + H+ (R06941, EC 1.1.1.157). Catalysed by 3-hydroxybutyryl-CoA dehydrogenase: CV093_16950, CV093_19125.
- Deamino-NAD+ <=> NAD+. ATP + Deamino-NAD+ + Ammonia <=> AMP + Diphosphate + NAD+ (R00189, EC 6.3.1.5). Catalysed by NAD+ synthase: nadE (CV093_14990).
- (2S,3R)-3-Hydroxybutane-1,2,3-tricarboxylate <=> Succinate. (2S,3R)-3-Hydroxybutane-1,2,3-tricarboxylate <=> Pyruvate + Succinate (R00409, EC 4.1.3.30). Catalysed by isocitrate/methylisocitrate lyase: aceA (CV093_06780).
- L-Leucine <=> 4-Methyl-2-oxopentanoate. L-Leucine + 2-Oxoglutarate <=> 4-Methyl-2-oxopentanoate + L-Glutamate (R01090, EC 2.6.1.42). Catalysed by branched-chain amino acid aminotransferase: CV093_15855.
- Enzyme N6-(dihydrolipoyl)lysine <=> Enzyme N6-(lipoyl)lysine. Enzyme N6-(dihydrolipoyl)lysine + NAD+ <=> Enzyme N6-(lipoyl)lysine + NADH + H+ (R07618, EC 1.8.1.4). Catalysed by dihydrolipoyl dehydrogenase: lpdA.
- 3-Methylbutanoyl-CoA <=> 3-Methylcrotonyl-CoA. 3-Methylbutanoyl-CoA + FAD <=> 3-Methylcrotonyl-CoA + FADH2 (R04095, EC 1.3.8.7). Catalysed by acyl-CoA dehydrogenase: CV093_16365.
- D-Fructose 6-phosphate <=> D-Mannose 6-phosphate. D-Mannose 6-phosphate <=> D-Fructose 6-phosphate (R00772, EC 5.3.1.8). Catalysed by mannose-6-phosphate isomerase: manA (CV093_18115).
- 4-(Cytidine 5'-diphospho)-2-C-methyl-D-erythritol <=> 2-Phospho-4-(cytidine 5'-diphospho)-2-C-methyl-D-erythritol. 4-(Cytidine 5'-diphospho)-2-C-methyl-D-erythritol + ATP <=> 2-Phospho-4-(cytidine 5'-diphospho)-2-C-methyl-D-erythritol + ADP (R05634, EC 2.7.1.148). Catalysed by 4-diphosphocytidyl-2-C-methyl-D-erythritol kinase: CV093_00275.
- N-Acetyl-L-glutamate <=> N-Acetyl-L-glutamate 5-phosphate. ATP + N-Acetyl-L-glutamate <=> ADP + N-Acetyl-L-glutamate 5-phosphate (R02649, EC 2.7.2.8). Catalysed by acetylglutamate kinase: argB (CV093_07235).
- N-Acetyl-L-glutamate 5-semialdehyde <=> N-Acetylornithine. N-Acetylornithine + 2-Oxoglutarate <=> N-Acetyl-L-glutamate 5-semialdehyde + L-Glutamate (R02283, EC 2.6.1.11). Catalysed by acetylornithine/N-succinyldiaminopimelate aminotransferase: CV093_07240.
- Anthraniloyl-CoA <=> 2-Methylquinolin-4-ol. Anthraniloyl-CoA + 2 Malonyl-CoA <=> 2-Methylquinolin-4-ol + 3 CO2 + 3 CoA (R12049, EC 2.3.1.-). Catalysed by acyl carrier protein: CV093_09455.
- Indoleglycerol phosphate <=> Indole. Indoleglycerol phosphate <=> Indole + D-Glyceraldehyde 3-phosphate (R02340, EC 4.2.1.20). Catalysed by tryptophan synthase alpha chain: CV093_02615; tryptophan synthase beta chain: trpB (CV093_20210).
- 3-Methyl-2-oxobutanoic acid <=> 2-Dehydropantoate. 5,10-Methylenetetrahydrofolate + 3-Methyl-2-oxobutanoic acid + H2O <=> Tetrahydrofolate + 2-Dehydropantoate (R01226, EC 2.1.2.11). Catalysed by 3-methyl-2-oxobutanoate hydroxymethyltransferase: panB (CV093_05510).
- D-4'-Phosphopantothenate <=> (R)-4'-Phosphopantothenoyl-L-cysteine. CTP + D-4'-Phosphopantothenate + L-Cysteine <=> CMP + Diphosphate + (R)-4'-Phosphopantothenoyl-L-cysteine (R04231, EC 6.3.2.5). Catalysed by phosphopantothenoylcysteine decarboxylase / phosphopantothenate---cysteine ligase: coaBC (CV093_09355).
- (R)-4'-Phosphopantothenoyl-L-cysteine <=> Pantetheine 4'-phosphate. (R)-4'-Phosphopantothenoyl-L-cysteine <=> Pantetheine 4'-phosphate + CO2 (R03269, EC 4.1.1.36). Catalysed by phosphopantothenoylcysteine decarboxylase / phosphopantothenate---cysteine ligase: coaBC.
- 7-Carboxy-7-carbaguanine <=> 7-Cyano-7-carbaguanine. 2 ATP + Ammonia + 7-Carboxy-7-carbaguanine <=> 2 AMP + 2 Diphosphate + 7-Cyano-7-carbaguanine (R09978, EC 6.3.4.20). Catalysed by 7-cyano-7-deazaguanine synthase: queC (CV093_06445).
- Shikimate <=> Shikimate 3-phosphate. ATP + Shikimate <=> ADP + Shikimate 3-phosphate (R02412, EC 2.7.1.71). Catalysed by shikimate kinase: CV093_14870.
- Shikimate 3-phosphate <=> 5-O-(1-Carboxyvinyl)-3-phosphoshikimate. Phosphoenolpyruvate + Shikimate 3-phosphate <=> Orthophosphate + 5-O-(1-Carboxyvinyl)-3-phosphoshikimate (R03460, EC 2.5.1.19). Catalysed by 3-phosphoshikimate 1-carboxyvinyltransferase: aroA (CV093_11145).
- 5-O-(1-Carboxyvinyl)-3-phosphoshikimate <=> Chorismate. 5-O-(1-Carboxyvinyl)-3-phosphoshikimate <=> Chorismate + Orthophosphate (R01714, EC 4.2.3.5). Catalysed by chorismate synthase: aroC (CV093_11165).
- Acetate <=> Acetyl-CoA. ATP + Acetate + CoA <=> AMP + Diphosphate + Acetyl-CoA (R00235, EC 6.2.1.1). Catalysed by acetyl-CoA synthetase: acsA (CV093_16620).
- 2-Amino-3-carboxymuconate semialdehyde <=> 2-Aminomuconate semialdehyde. 2-Amino-3-carboxymuconate semialdehyde <=> 2-Aminomuconate semialdehyde + CO2 (R04323, EC 4.1.1.45). Catalysed by aminocarboxymuconate-semialdehyde decarboxylase: CV093_03830.
- 2-Aminomuconate semialdehyde <=> 2-Aminomuconate. 2-Aminomuconate semialdehyde + NAD+ + H2O <=> 2-Aminomuconate + H+ + NADH (R03889, EC 1.2.1.32). Catalysed by aminomuconate-semialdehyde/2-hydroxymuconate-6-semialdehyde dehydrogenase: CV093_03765.
- 10-Formyltetrahydrofolate <=> 5,10-Methenyltetrahydrofolate. 5,10-Methenyltetrahydrofolate + H2O <=> 10-Formyltetrahydrofolate + H+ (R01655, EC 3.5.4.9). Catalysed by methylenetetrahydrofolate dehydrogenase (NADP+) / methenyltetrahydrofolate cyclohydrolase: folD (CV093_11630).
- 5,10-Methenyltetrahydrofolate <=> 5,10-Methylenetetrahydrofolate. 5,10-Methylenetetrahydrofolate + NADP+ <=> 5,10-Methenyltetrahydrofolate + NADPH (R01220, EC 1.5.1.5). Catalysed by methylenetetrahydrofolate dehydrogenase (NADP+) / methenyltetrahydrofolate cyclohydrolase: folD.
- IMP <=> Inosine. IMP + H2O <=> Inosine + Orthophosphate (R01126, EC 3.1.3.5). Catalysed by 5'-nucleotidase: CV093_14270, CV093_21025.
- AMP <=> Adenosine. AMP + H2O <=> Adenosine + Orthophosphate (R00183, EC 3.1.3.5). Catalysed by 5'-nucleotidase: CV093_14270, CV093_21025.
- Inosine <=> Hypoxanthine. Inosine + Orthophosphate <=> Hypoxanthine + alpha-D-Ribose 1-phosphate (R01863, EC 2.4.2.1). Catalysed by purine-nucleoside phosphorylase: CV093_11460.
- Thiamin monophosphate <=> Thiamine. Thiamin monophosphate + H2O <=> Thiamine + Orthophosphate (R02135, EC 3.1.3.100). Catalysed by ribosome biogenesis GTPase / thiamine phosphate phosphatase: rsgA (CV093_02745).
- Thiamine <=> Thiamin diphosphate. ATP + Thiamine <=> AMP + Thiamin diphosphate (R00619, EC 2.7.6.2). Catalysed by thiamine pyrophosphokinase: CV093_09395.
- UDP-N-acetyl-alpha-D-glucosamine <=> UDP-2-acetamido-4-dehydro-2,6-dideoxyglucose. UDP-N-acetyl-alpha-D-glucosamine <=> UDP-2-acetamido-4-dehydro-2,6-dideoxyglucose + H2O (R10266, EC 4.2.1.135). Catalysed by UDP-N-acetylglucosamine 4,6-dehydratase: CV093_17935.
- 2-trans,6-trans-Farnesal <=> Farnesoic acid. 2-trans,6-trans-Farnesal + NAD+ + H2O <=> Farnesoic acid + NADH + H+ (R08146, EC 1.2.1.3). Catalysed by aldehyde dehydrogenase (NAD+): CV093_06505.
- L-Glutamine <=> Carbamoyl phosphate. 2 ATP + L-Glutamine + HCO3- + H2O <=> 2 ADP + Orthophosphate + L-Glutamate + Carbamoyl phosphate (R00575, EC 6.3.5.5). Catalysed by carbamoyl-phosphate synthase small subunit: carA (CV093_09270).
- (S)-Dihydroorotate <=> Orotate. (S)-Dihydroorotate + NAD+ <=> Orotate + H+ + NADH (R01869, EC 1.3.1.14). Catalysed by dihydroorotate dehydrogenase electron transfer subunit: CV093_09280.
- Orotate + 5-Phospho-alpha-D-ribose 1-diphosphate <=> Orotidine 5'-phosphate. Orotidine 5'-phosphate + Diphosphate <=> Orotate + 5-Phospho-alpha-D-ribose 1-diphosphate (R01870, EC 2.4.2.10). Catalysed by orotate phosphoribosyltransferase: CV093_09295.
- Orotidine 5'-phosphate <=> UMP. Orotidine 5'-phosphate <=> UMP + CO2 (R00965, EC 4.1.1.23). Catalysed by orotidine-5'-phosphate decarboxylase: pyrF (CV093_09290).
- Isocitrate <=> Glyoxylate. Isocitrate <=> Succinate + Glyoxylate (R00479, EC 4.1.3.1). Catalysed by isocitrate/methylisocitrate lyase: aceA.
- Maleamate <=> Maleic acid. Maleic acid + Ammonia <=> Maleamate + H2O (R03540, EC 3.5.1.107). Catalysed by maleamate amidohydrolase: CV093_20960.
- D-Glucose 1-phosphate <=> ADP-glucose. ATP + D-Glucose 1-phosphate <=> Diphosphate + ADP-glucose (R00948, EC 2.7.7.27). Catalysed by glucose-1-phosphate adenylyltransferase: CV093_01880, glgD (CV093_01885).
- L-Threonine <=> 2-Oxobutanoate. L-Threonine <=> 2-Oxobutanoate + Ammonia (R00996, EC 4.3.1.19). Catalysed by threonine dehydratase: ilvA (CV093_15795).
- Chorismate <=> Anthranilate. Chorismate + Ammonia <=> Anthranilate + Pyruvate + H2O (R00985, EC 4.1.3.27). Catalysed by anthranilate synthase component II: CV093_02640.
- Chorismate <=> Anthranilate. Chorismate + L-Glutamine <=> Anthranilate + Pyruvate + L-Glutamate (R00986, EC 4.1.3.27). Catalysed by anthranilate synthase component II: CV093_02640.
- N-(5-Phospho-D-ribosyl)anthranilate <=> 1-(2-Carboxyphenylamino)-1-deoxy-D-ribulose 5-phosphate (R03509, EC 5.3.1.24). Catalysed by phosphoribosylanthranilate isomerase: CV093_02625.
- Indoleglycerol phosphate <=> L-Tryptophan. L-Serine + Indoleglycerol phosphate <=> L-Tryptophan + D-Glyceraldehyde 3-phosphate + H2O (R02722, EC 4.2.1.20). Catalysed by tryptophan synthase alpha chain: CV093_02615; tryptophan synthase beta chain: trpB.
- D-Glucuronate <=> D-Fructuronate (R01482, EC 5.3.1.12). Catalysed by glucuronate isomerase: uxaC (CV093_00875).
- Pantothenate <=> D-4'-Phosphopantothenate. ATP + Pantothenate <=> ADP + D-4'-Phosphopantothenate (R03018, EC 2.7.1.33). Catalysed by type III pantothenate kinase: CV093_00395.
- Dephospho-CoA <=> CoA. ATP + Dephospho-CoA <=> ADP + CoA (R00130, EC 2.7.1.24). Catalysed by dephospho-CoA kinase: CV093_13075.
- L-Xylulose 5-phosphate <=> L-Ribulose 5-phosphate. L-Ribulose 5-phosphate <=> L-Xylulose 5-phosphate (R03244, EC 5.1.3.22). Catalysed by L-ribulose-5-phosphate 3-epimerase: CV093_17805.
- L-Ribulose 5-phosphate <=> D-Xylulose 5-phosphate (R05850, EC 5.1.3.4). Catalysed by L-ribulose-5-phosphate 4-epimerase: araD (CV093_17640).
- D-Galacturonate <=> D-Tagaturonate (R01983, EC 5.3.1.12). Catalysed by glucuronate isomerase: uxaC.
- Acetyl-CoA + Malonyl-[acyl-carrier protein] <=> Acetoacetyl-[acp]. Acetyl-CoA + Malonyl-[acyl-carrier protein] <=> Acetoacetyl-[acp] + CoA + CO2 (R10707, EC 2.3.1.180). Catalysed by 3-oxoacyl-[acyl-carrier-protein] synthase III: CV093_04180.
- Acetoacetate <=> (R)-3-Hydroxybutanoate. (R)-3-Hydroxybutanoate + NAD+ <=> Acetoacetate + NADH + H+ (R01361, EC 1.1.1.30). Catalysed by 3-hydroxybutyrate dehydrogenase: CV093_16200.
- L-Serine <=> Pyruvate. L-Serine <=> Pyruvate + Ammonia (R00220, EC 4.3.1.17, 4.3.1.19). Catalysed by L-serine dehydratase: sdaAB (CV093_09420), sdaAA (CV093_09425); threonine dehydratase: ilvA.
- 3-Aminopropanal <=> beta-Alanine. 3-Aminopropanal + NAD+ + H2O <=> beta-Alanine + NADH + H+ (R00904, EC 1.2.1.3). Catalysed by aldehyde dehydrogenase (NAD+): CV093_06505.
- UDP-N-acetyl-2-amino-2-deoxy-D-glucuronate <=> UDP-2-acetamido-2-deoxy-alpha-D-ribo-hex-3-uluronate. UDP-N-acetyl-2-amino-2-deoxy-D-glucuronate + NAD+ <=> UDP-2-acetamido-2-deoxy-alpha-D-ribo-hex-3-uluronate + NADH + H+ (R10140, EC 1.1.1.335). Catalysed by UDP-N-acetyl-2-amino-2-deoxyglucuronate dehydrogenase: CV093_18425.
- Decaprenol phosphate + UDP-N-acetyl-D-glucosamine <=> GlcNAc-pyrophosphoryldecaprenol. UDP-N-acetyl-D-glucosamine + Decaprenol phosphate <=> UMP + GlcNAc-pyrophosphoryldecaprenol (R12075, EC 2.7.8.35). Catalysed by UDP-GlcNAc:undecaprenyl-phosphate/decaprenyl-phosphate GlcNAc-1-phosphate transferase: CV093_18785.
- 1D-myo-Inositol 3-phosphate <=> myo-Inositol. 1D-myo-Inositol 3-phosphate + H2O <=> myo-Inositol + Orthophosphate (R01187, EC 3.1.3.25). Catalysed by myo-inositol-1(or 4)-monophosphatase: CV093_21305.
- N4-Acetylaminobutanal <=> 4-Acetamidobutanoate. N4-Acetylaminobutanal + NAD+ + H2O <=> 4-Acetamidobutanoate + NADH + H+ (R05050, EC 1.2.1.3). Catalysed by aldehyde dehydrogenase (NAD+): CV093_06505.
- Sulfate <=> Adenylyl sulfate. ATP + Sulfate <=> Diphosphate + Adenylyl sulfate (R00529, EC 2.7.7.4). Catalysed by sulfate adenylyltransferase: sat (CV093_15645).
- Adenylyl sulfate <=> 3'-Phosphoadenylyl sulfate. ATP + Adenylyl sulfate <=> ADP + 3'-Phosphoadenylyl sulfate (R00509, EC 2.7.1.25). Catalysed by adenylylsulfate kinase: cysC (CV093_15640).
- 1-Acyl-sn-glycerol 3-phosphate <=> Phosphatidate. Phosphatidate + CoA <=> 1-Acyl-sn-glycerol 3-phosphate + Acyl-CoA (R02241, EC 2.3.1.51). Catalysed by 1-acyl-sn-glycerol-3-phosphate acyltransferase: CV093_02060.
- 2,5-Dioxopentanoate <=> 2-Oxoglutarate. 2,5-Dioxopentanoate + NADP+ + H2O <=> 2-Oxoglutarate + NADPH + H+ (R00264, EC 1.2.1.3). Catalysed by aldehyde dehydrogenase (NAD+): CV093_06505.
- 3-Phospho-D-glycerate <=> 3-Phosphonooxypyruvate. 3-Phospho-D-glycerate + NAD+ <=> 3-Phosphonooxypyruvate + NADH + H+ (R01513, EC 1.1.1.95). Catalysed by D-3-phosphoglycerate dehydrogenase / 2-oxoglutarate reductase: CV093_15845.
- Chorismate <=> Prephenate (R01715, EC 5.4.99.5). Catalysed by chorismate mutase: aroH (CV093_11155).
- Phosphatidate <=> CDP-diacylglycerol. CTP + Phosphatidate <=> Diphosphate + CDP-diacylglycerol (R01799, EC 2.7.7.41). Catalysed by phosphatidate cytidylyltransferase: CV093_09820.
- L-Glutamate 5-semialdehyde <=> L-Glutamate. L-Glutamate 5-semialdehyde + NADP+ + H2O <=> L-Glutamate + NADPH + H+ (R13148, EC 1.2.1.88). Catalysed by 1-pyrroline-5-carboxylate dehydrogenase: pruA (CV093_13735).
- UDP-glucose <=> UDP-6-sulfoquinovose. UDP-glucose + Sulfite <=> UDP-6-sulfoquinovose + H2O (R05775, EC 3.13.1.1). Catalysed by UDP-sulfoquinovose synthase: CV093_10925.
- Betaine aldehyde <=> Betaine. Betaine aldehyde + NAD+ + H2O <=> Betaine + NADH + 2 H+ (R02565, EC 1.2.1.8). Catalysed by betaine-aldehyde dehydrogenase: CV093_04975.
- Betaine aldehyde <=> Betaine. Betaine aldehyde + NADP+ + H2O <=> Betaine + NADPH + 2 H+ (R02566, EC 1.2.1.8). Catalysed by betaine-aldehyde dehydrogenase: CV093_04975.
- Starch <=> D-Glucose 1-phosphate. Starch + Orthophosphate <=> Amylose + D-Glucose 1-phosphate (R02111, EC 2.4.1.1). Catalysed by pullulanase: pulA (CV093_01870).
- D-Ribose 5-phosphate <=> 5-Phospho-alpha-D-ribose 1-diphosphate. ATP + D-Ribose 5-phosphate <=> AMP + 5-Phospho-alpha-D-ribose 1-diphosphate (R01049, EC 2.7.6.1). Catalysed by ribose-phosphate pyrophosphokinase: CV093_00295.
- D-Ribose 5-phosphate + D-Glyceraldehyde 3-phosphate + L-Glutamine <=> Pyridoxal phosphate. D-Ribose 5-phosphate + D-Glyceraldehyde 3-phosphate + L-Glutamine <=> Pyridoxal phosphate + L-Glutamate + 3 H2O + Orthophosphate (R10089, EC 4.3.3.6). Catalysed by pyridoxal 5'-phosphate synthase pdxS subunit: pdxS (CV093_05390).
- 2-Oxoadipate <=> Glutaryl-CoA. 2-Oxoadipate + CoA + NAD+ <=> Glutaryl-CoA + CO2 + NADH + H+ (R01933, EC 1.2.1.-). Catalysed by dihydrolipoyl dehydrogenase: lpdA.
- Malonyl-[acyl-carrier protein] + Hexadecanoyl-[acp] <=> 3-Oxostearoyl-[acp]. Hexadecanoyl-[acp] + Malonyl-[acyl-carrier protein] <=> 3-Oxostearoyl-[acp] + Acyl-carrier protein + CO2 (R07762, EC 2.3.1.179). Catalysed by 3-oxoacyl-[acyl-carrier-protein] synthase II: fabF.
- 3-Oxostearoyl-[acp] <=> (3R)-3-Hydroxyoctadecanoyl-[acyl-carrier protein]. 3-Oxostearoyl-[acp] + NADPH + H+ <=> (3R)-3-Hydroxyoctadecanoyl-[acyl-carrier protein] + NADP+ (R07763, EC 1.1.1.100). Catalysed by 3-oxoacyl-[acyl-carrier protein] reductase: fabG, CV093_09985, CV093_15675.
- (2E)-Octadecenoyl-[acp] <=> Octadecanoyl-[acyl-carrier protein]. (2E)-Octadecenoyl-[acp] + NADH + H+ <=> Octadecanoyl-[acyl-carrier protein] + NAD+ (R07765, EC 1.3.1.9). Catalysed by enoyl-[acyl-carrier protein] reductase I: fabI.
- Octanoic acid <=> [Lipoyl-carrier protein E2]-N6-octanoyl-L-lysine. ATP + Octanoic acid + Lipoyl-carrier protein E2 <=> [Lipoyl-carrier protein E2]-N6-octanoyl-L-lysine + AMP + Diphosphate (R12429, EC 6.3.1.20). Catalysed by lipoate---protein ligase: CV093_07755.
- Retinol <=> Retinal. Retinol + NAD+ <=> Retinal + NADH + H+ (R02124, EC 1.1.1.1). Catalysed by alcohol dehydrogenase, propanol-preferring: CV093_06180.
- Acetoacetyl-CoA <=> (S)-3-Hydroxybutanoyl-CoA. (S)-3-Hydroxybutanoyl-CoA + NADP+ <=> Acetoacetyl-CoA + NADPH + H+ (R01976, EC 1.1.1.157). Catalysed by 3-hydroxybutyryl-CoA dehydrogenase: CV093_16950, CV093_19125.
- 3-Oxopropanoate <=> beta-Alanine. beta-Alanine + 2-Oxoglutarate <=> 3-Oxopropanoate + L-Glutamate (R00908, EC 2.6.1.19). Catalysed by 4-aminobutyrate aminotransferase: CV093_17495; 4-aminobutyrate aminotransferase / (S)-3-amino-2-methylpropionate transaminase / 5-aminovalerate transaminase: gabT.
- L-Glutamate <=> L-Glutamine. L-Glutamine + H2O <=> L-Glutamate + Ammonia (R00256, EC 6.3.5.5). Catalysed by carbamoyl-phosphate synthase small subunit: carA.
- 2-Oxoglutaramate <=> 2-Oxoglutarate. 2-Oxoglutaramate + H2O <=> 2-Oxoglutarate + Ammonia (R00269, EC 3.5.1.3). Catalysed by omega-amidase: CV093_17195.
- L-Glutamate <=> D-Glutamate (R00260, EC 5.1.1.3). Catalysed by glutamate racemase: racE (CV093_12835).
- L-Glutamate <=> (S)-1-Pyrroline-5-carboxylate. (S)-1-Pyrroline-5-carboxylate + NAD+ + 2 H2O <=> L-Glutamate + NADH + H+ (R00707, EC 1.2.1.88). Catalysed by 1-pyrroline-5-carboxylate dehydrogenase: pruA.
- L-erythro-4-Hydroxyglutamate <=> L-1-Pyrroline-3-hydroxy-5-carboxylate. L-1-Pyrroline-3-hydroxy-5-carboxylate + NAD+ + 2 H2O <=> L-erythro-4-Hydroxyglutamate + NADH + H+ (R04444, EC 1.2.1.88). Catalysed by 1-pyrroline-5-carboxylate dehydrogenase: pruA.
- L-erythro-4-Hydroxyglutamate <=> L-1-Pyrroline-3-hydroxy-5-carboxylate. L-1-Pyrroline-3-hydroxy-5-carboxylate + NADP+ + 2 H2O <=> L-erythro-4-Hydroxyglutamate + NADPH + H+ (R04445, EC 1.2.1.88). Catalysed by 1-pyrroline-5-carboxylate dehydrogenase: pruA.
- L-erythro-4-Hydroxyglutamate <=> L-4-Hydroxyglutamate semialdehyde. L-erythro-4-Hydroxyglutamate + NADH + H+ <=> L-4-Hydroxyglutamate semialdehyde + NAD+ + H2O (R05051, EC 1.2.1.88). Catalysed by 1-pyrroline-5-carboxylate dehydrogenase: pruA.
- Pyridoxine <=> Pyridoxine phosphate. ATP + Pyridoxine <=> ADP + Pyridoxine phosphate (R01909, EC 2.7.1.35). Catalysed by pyridoxine kinase: pdxK (CV093_06860).
- Glycine <=> L-2-Amino-3-oxobutanoic acid. Acetyl-CoA + Glycine <=> CoA + L-2-Amino-3-oxobutanoic acid (R00371, EC 2.3.1.29). Catalysed by glycine C-acetyltransferase: CV093_19395.
- L-Aspartate <=> D-Aspartate (R00491, EC 5.1.1.13). Catalysed by aspartate racemase: CV093_13450.
- Acetate <=> Acetyl adenylate. ATP + Acetate <=> Diphosphate + Acetyl adenylate (R00316, EC 6.2.1.1). Catalysed by acetyl-CoA synthetase: acsA.
- Acetyl adenylate <=> Acetyl-CoA. Acetyl adenylate + CoA <=> AMP + Acetyl-CoA (R00236, EC 6.2.1.1). Catalysed by acetyl-CoA synthetase: acsA.
- Acetaldehyde <=> Acetate. Acetaldehyde + NAD+ + H2O <=> Acetate + NADH + H+ (R00710, EC 1.2.1.3). Catalysed by aldehyde dehydrogenase (NAD+): CV093_06505.
- Acetaldehyde <=> Acetate. Acetaldehyde + NADP+ + H2O <=> Acetate + NADPH + H+ (R00711, EC 1.2.1.-). Catalysed by aldehyde dehydrogenase: CV093_01775.
- Methylphosphonate <=> alpha-D-Ribose 1-methylphosphonate 5-triphosphate. ATP + Methylphosphonate <=> alpha-D-Ribose 1-methylphosphonate 5-triphosphate + Adenine (R10185, EC 2.7.8.37). Catalysed by alpha-D-ribose 1-methylphosphonate 5-triphosphate synthase subunit PhnL: phnL (CV093_20385); alpha-D-ribose 1-methylphosphonate 5-triphosphate synthase subunit PhnH: phnH (CV093_20410); alpha-D-ribose 1-methylphosphonate 5-triphosphate synthase subunit PhnG: phnG (CV093_20415).
